Model Exported from COBRA Toolbox (emilpaulitz/PCM): starch synthesis
Organism: an organism or community that the file does not name
14 reactions and 8 genes.

reaction | equation | compartment | EC | gene rule | PMID
AGPase_h_EXP_1: G1P adenylyltransferase | Adenosine 5-triphosphate + H+, proton + Glucose 1-phosphate + 0.208674 prot_G00033 + 0.227731 prot_G00620 → Diphosphate, Pyrophosphate + ADP-Glucose | chloroplast | 2.7.7.27 | ATJea_1G14490 and ATJea_2G21410 | -
StS_h1_EXP_1: starch synthase | H2O, water + ADP-Glucose + 0.0611186 prot_G00895 → Adenosine 5-diphosphate + H+, proton + Starch, X+1 glucose units | chloroplast | 2.4.1.21 | ATJea_3G10200 | -
AGPase_h_EXP_2: G1P adenylyltransferase | Adenosine 5-triphosphate + H+, proton + Glucose 1-phosphate + 0.208674 prot_G00033 + 0.225247 prot_G01429 → Diphosphate, Pyrophosphate + ADP-Glucose | chloroplast | 2.7.7.27 | ATJea_1G14490 and ATJea_5G26910 | -
StS_h1_EXP_2: starch synthase | H2O, water + ADP-Glucose + 0.0502819 prot_G01287 → Adenosine 5-diphosphate + H+, proton + Starch, X+1 glucose units | chloroplast | 2.4.1.21 | ATJea_5G31090 | -
AGPase_h_EXP_3: G1P adenylyltransferase | Adenosine 5-triphosphate + H+, proton + Glucose 1-phosphate + 0.227731 prot_G00620 + 0.220574 prot_G01423 → Diphosphate, Pyrophosphate + ADP-Glucose | chloroplast | 2.7.7.27 | ATJea_2G21410 and ATJea_5G47420 | -
StS_h2_EXP_1: starch synthase | ADP-Glucose + 0.0611186 prot_G00895 + Starch, X+1 glucose units → Adenosine 5-diphosphate + H+, proton + Starch, X+2 glucose units | chloroplast | 2.4.1.21 | ATJea_3G10200 | -
AGPase_h_EXP_4: G1P adenylyltransferase | Adenosine 5-triphosphate + H+, proton + Glucose 1-phosphate + 0.220574 prot_G01423 + 0.225247 prot_G01429 → Diphosphate, Pyrophosphate + ADP-Glucose | chloroplast | 2.7.7.27 | ATJea_5G26910 and ATJea_5G47420 | -
StS_h2_EXP_2: starch synthase | ADP-Glucose + 0.0502819 prot_G01287 + Starch, X+1 glucose units → Adenosine 5-diphosphate + H+, proton + Starch, X+2 glucose units | chloroplast | 2.4.1.21 | ATJea_5G31090 | -
AGPase_h_EXP_5: G1P adenylyltransferase | Adenosine 5-triphosphate + H+, proton + Glucose 1-phosphate + 0.208674 prot_G00033 + 0.268301 prot_P55230 → Diphosphate, Pyrophosphate + ADP-Glucose | chloroplast | 2.7.7.27 | ATJea_1G14490 and At1g27680 | -
StS_h3_EXP_1: starch synthase | ADP-Glucose + 0.0611186 prot_G00895 + Starch, X+2 glucose units → Adenosine 5-diphosphate + H+, proton + Starch, X+3 glucose units | chloroplast | 2.4.1.21 | ATJea_3G10200 | -
AGPase_h_EXP_6: G1P adenylyltransferase | Adenosine 5-triphosphate + H+, proton + Glucose 1-phosphate + 0.220574 prot_G01423 + 0.268301 prot_P55230 → Diphosphate, Pyrophosphate + ADP-Glucose | chloroplast | 2.7.7.27 | ATJea_5G47420 and At1g27680 | -
StS_h3_EXP_2: starch synthase | ADP-Glucose + 0.0502819 prot_G01287 + Starch, X+2 glucose units → Adenosine 5-diphosphate + H+, proton + Starch, X+3 glucose units | chloroplast | 2.4.1.21 | ATJea_5G31090 | -
PGM_h: Phosphoglucomutase | beta-D-glucose 6-phosphate + 0.0395638 prot_G01317 → Glucose 1-phosphate | chloroplast | 5.4.2.2 | ATJea_5G50700 | -
PGM_h_REV: Phosphoglucomutase (reversible) | Glucose 1-phosphate + 0.11664 prot_G01317 → beta-D-glucose 6-phosphate | chloroplast | 5.4.2.2 | ATJea_5G50700 | -